Cardiolipin Biosynthesis CL(8:0/i-14:0/15:0/a-17:0) (SMP0386449)

Organism: Homo sapiens
Category: Metabolite Pathway / Metabolic

Summary
Cardiolipin (CL) is an important component of the inner mitochondrial membrane where it constitutes about 20% of the total lipid composition. It is essential for the optimal function of numerous enzymes that are involved in mitochondrial energy metabolism (Wikipedia). Cardiolipin biosynthesis occurs mainly in the mitochondria, but there also exists an alternative synthesis route for CDP-diacylglycerol that takes place in the endoplasmic reticulum. This second route may supplement this pathway. All membrane-localized enzymes are coloured dark green in the image. First, dihydroxyacetone phosphate (or glycerone phosphate) from glycolysis is used by the cytosolic enzyme glycerol-3-phosphate dehydrogenase [NAD(+)] to synthesize sn-glycerol 3-phosphate. Second, the mitochondrial outer membrane enzyme glycerol-3-phosphate acyltransferase esterifies an acyl-group to the sn-1 position of sn-glycerol 3-phosphate to form 1-acyl-sn-glycerol 3-phosphate (lysophosphatidic acid or LPA). Third, the enzyme 1-acyl-sn-glycerol-3-phosphate acyltransferase converts LPA into phosphatidic acid (PA or 1,2-diacyl-sn-glycerol 3-phosphate) by esterifying an acyl-group to the sn-2 position of the glycerol backbone. PA is then transferred to the inner mitochondrial membrane to continue cardiolipin synthesis. Fourth, magnesium-dependent phosphatidate cytidylyltransferase catalyzes the conversion of PA into CDP-diacylglycerol. Fifth, CDP-diacylglycerol--glycerol-3-phosphate 3-phosphatidyltransferase synthesizes phosphatidylglycerophosphate (PGP). Sixth, phosphatidylglycerophosphatase and protein-tyrosine phosphatase dephosphorylates PGP to form phosphatidylglycerol (PG). Last, cardiolipin synthase catalyzes the synthesis of cardiolipin by transferring a phosphatidyl group from a second CDP-diacylglycerol to PG. It requires a divalent metal cation cofactor.

Reactions among these elements
1. Dihydroxyacetone phosphate + NADH => Glycerol 3-phosphate + NAD; enzyme: Glycerol-3-phosphate dehydrogenase [NAD(+)], cytoplasmic (GPD1)
2. Octanoyl-CoA + Glycerol 3-phosphate => Coenzyme A + LysoPA(8:0/0:0); enzyme: Glycerol-3-phosphate acyltransferase (GPAM)
3. LysoPA(8:0/0:0) + Isotetradecanoyl-CoA => Coenzyme A + PA(8:0/i-14:0); enzyme: 1-Acyl-sn-glycerol-3-phosphate acyltransferase epsilon

Proteins
Glycerol-3-phosphate dehydrogenase [NAD(+)], cytoplasmic (GPD1, P21695); 1-Acyl-sn-glycerol-3-phosphate acyltransferase epsilon (AGPAT5, Q9NUQ2); Phosphatidate cytidylyltransferase 2 (CDS2, O95674); CDP-diacylglycerol--glycerol-3-phosphate 3-phosphatidyltransferase, mitochondrial (PGS1, Q32NB8); Phosphatidylglycerophosphatase and protein-tyrosine phosphatase 1 (PTPMT1, Q8WUK0); Cardiolipin synthase (CRLS1, Q9UJA2); Glycerol-3-phosphate acyltransferase

Genes in the diagram
GPAM

Metabolites
Coenzyme A; Cytidine monophosphate; Cytidine triphosphate; Dihydroxyacetone phosphate; Glycerol 3-phosphate; Hydrogen Ion; Isotetradecanoyl-CoA; LysoPA(8:0/0:0); NAD; NADH; Octanoyl-CoA; PA(8:0/i-14:0); PG(16:0/16:0); Phosphate; Pyrophosphate; Water

References
PMID 16678169, PMID 21173190, PMID 22409430, PMID 16460752, PMID 24549054, PMID 7772607, PMID 14702039, PMID 17974005